EMBL GEMs Conexibacter woesei Iso977N: Sulfur metabolism
Organism: Conexibacter woesei Iso977N
4 reactions and 3 genes.
The model file names no subsystems; reactions are grouped by the subsystem or pathway that their identifiers have in BiGG, VMH, KEGG or MetaCyc, so a group may be only a fragment of its pathway.

- Adenosine 5'-phosphosulfate + Reduced thioredoxin → AMP + 2 H+ + Sulfite + Oxidized thioredoxin in the cytosol. Adenosine 5'-phosphosulfate reductase; (EC 1.8.4.10), encoded by WP_035125881.1.
- 2 Reduced glutathione + Thiosulfate ⇌ Oxidized glutathione + Hydrogen sulfide + Sulfite in the cytosol. Thiosulfate Reductase (EC 2.8.1.3), no gene assigned.
- Reduced FMN + O2 + Taurine → Aminoacetaldehyde + FMN + H+ + H2O + Sulfite in the cytosol. FMNH2 dependent monooxygenase, encoded by WP_051223572.1.
- Aminoacetaldehyde + H2O + Nicotinamide adenine dinucleotide → Glycine + 2 H+ + Nicotinamide adenine dinucleotide - reduced in the cytosol. Aminoacetaldehyde oxidation, encoded by WP_035128084.1.

Genes: WP_035128084.1, WP_035125881.1, WP_051223572.1